SRR9275439.asm1 (Gibbons-Lab/2021_microbiome_course_data): Transport, Outer Membrane
Organism: an organism or community that the file does not name
52 reactions and 9 genes.
The model file names no subsystems; reactions are grouped by the subsystem or pathway that their identifiers have in BiGG, VMH, KEGG or MetaCyc, so a group may be only a fragment of its pathway.

- 1,4-alpha-D-glucan [extracellular space] -> 1,4-alpha-D-glucan [periplasm]. 1,4-alpha-D-glucan transport via diffusion (extracellular to periplasm) irreversible (EC 2.4.1.161), no gene assigned.
- 2,5-diketo-D-gluconate [extracellular space] <-> 2,5-diketo-D-gluconate [periplasm]. 2 5 diketo D gluconate transport via diffusion  extracellular to periplasm, no gene assigned.
- 2-Dehydro-D-gluconate [extracellular space] <-> 2-Dehydro-D-gluconate [periplasm]. Ketogluconate transport via diffusion  extracellular to periplasm, no gene assigned.
- 3-Methylbutanoic acid [extracellular space] <-> 3-Methylbutanoic acid [periplasm]. 3-methylbutanoic acid transport via diffusion (extracellular to periplasm), encoded by k141_42_18.
- 4-Hydroxybenzaldehyde [extracellular space] <-> 4-Hydroxybenzaldehyde [periplasm]. 4-hydroxybenzaldehyde transport via diffusion (extracellular to periplasm), encoded by k141_42_18.
- 4-Hydroxybenzoate [extracellular space] <-> 4-Hydroxybenzoate [periplasm]. 4-Hydroxybenzoate transport (extracellular), encoded by k141_42_18.
- 4 Oxopentanoate [extracellular space] <-> 4 Oxopentanoate [periplasm]. 4 Oxopentanoate transport via diffusion, no gene assigned.
- Ampicillin [extracellular space] <-> Ampicillin [periplasm]. Ampicilin transport  extracellular, no gene assigned.
- Arsenate [extracellular space] <-> Arsenate [periplasm]. Arsenate transporter (extracellular to periplasm), encoded by k141_42_18.
- Benzoate [extracellular space] <-> Benzoate [periplasm]. Benzoate transport via diffusion (extracellular to periplasm), encoded by k141_42_18.
- L-Carnosine [extracellular space] <-> L-Carnosine [periplasm]. L Carnosine transport via diffusion  extracellular to periplasm, no gene assigned.
- Chloramphenicol [periplasm] + H+ [periplasm] -> Chloramphenicol [extracellular space] + H+ [cytosol]. Chloramphenicol transport via TolC system, encoded by k141_71_54 or (k141_101_367 and k141_87_23) or (k141_49_22 and k141_87_23) or (k141_101_367 and k141_87_23 and k141_87_24).
- Carbon monoxide [extracellular space] <-> Carbon monoxide [periplasm]. Co transport via diffusion (extracellular to periplasm), spontaneous (no gene).
- Chromate [extracellular space] <-> Chromate [periplasm]. Cromate transport via diffusion (extracellular to periplasm), encoded by k141_42_18.
- Doxorubicin [periplasm] + H+ [periplasm] -> Doxorubicin [extracellular space] + H+ [cytosol]. Doxorubicin transport via TolC system, encoded by (k141_101_367 and k141_87_23) or (k141_49_22 and k141_87_23).
- Fe(III)dicitrate [extracellular space] + H+ [periplasm] -> Fe(III)dicitrate [periplasm] + H+ [cytosol]. Ferric-dicitrate transport via ton system (extracellular), encoded by k141_12_74.
- Fe-enterobactin [extracellular space] + H+ [periplasm] -> Fe-enterobactin [periplasm] + H+ [cytosol]. Fe-enterobactin transport via ton system (extracellular), encoded by k141_12_81.
- Fusidic acid [periplasm] + H+ [periplasm] -> Fusidic acid [extracellular space] + H+ [cytosol]. Fusidic acid transport via TolC system, encoded by (k141_101_367 and k141_87_23) or (k141_49_22 and k141_87_23).
- Guanine [extracellular space] <-> Guanine [periplasm]. Guanine transport via diffusion (extracellular to periplasm), encoded by k141_42_18.
- Bicarbonate [extracellular space] <-> Bicarbonate [periplasm]. Bicarbonate transport via diffusion (extracellular to periplasm), no gene assigned.
- Heptanoate [extracellular space] -> Heptanoate [periplasm]. Heptanoate transport via diffusion  extracellular to periplasm, no gene assigned.
- Isobutyrate [extracellular space] <-> Isobutyrate [periplasm]. Isobutyrate transport via diffusion (extracellular to periplasm), encoded by k141_42_18.
- L-Cysteate [extracellular space] <-> L-Cysteate [periplasm]. L-cysteate transport via ABC system  (extracellular to periplasm), encoded by k141_42_18.
- Maltose [extracellular space] -> Maltose [periplasm]. MaltoseMaltotriose transport via diffusion (extracellular to periplasm) irreversible, no gene assigned.
- M-Xylene [extracellular space] <-> M-Xylene [periplasm]. M xylene  outer membrane porin transport, no gene assigned.
- Nitrogen [extracellular space] <-> Nitrogen [periplasm]. Nitrogen exchange, diffusion (extra-organism to periplasm), encoded by k141_42_18.
- Oxalate [extracellular space] <-> Oxalate [periplasm]. Oxalate:Formate antiporter (extracellular to periplasm), encoded by k141_42_18.
- Phenylethyl alcohol [extracellular space] <-> Phenylethyl alcohol [periplasm]. Phenylethanol transport difusion, no gene assigned.
- 10 Phenyldecanoic acid [extracellular space] -> 10 Phenyldecanoic acid [periplasm]. 1  Phenyldecanoic acid transport via diffusion  extracellular to periplasm, no gene assigned.
- 7 Phenylheptanoic acid [extracellular space] -> 7 Phenylheptanoic acid [periplasm]. 7 Phenylheptanoic acid transport via diffusion  extracellular to periplasm, no gene assigned.
- 6 Phenylhexanoic acid [extracellular space] -> 6 Phenylhexanoic acid [periplasm]. 6 Phenylhexanoic transport via diffusion  extracellular to periplasm, no gene assigned.
- 9 Phenylnonanoic acid [extracellular space] -> 9 Phenylnonanoic acid [periplasm]. 9 Phenylnonanoic acid transport via diffusion  extracellular to periplasm, no gene assigned.
- 8 Phenyloctanoic acid [extracellular space] -> 8 Phenyloctanoic acid [periplasm]. 8 Phenyloctanoic acid transport via diffusion  extracellular to periplasm, no gene assigned.
- 5 phenylvaleric acid [extracellular space] -> 5 phenylvaleric acid [periplasm]. 5 Phenylvaleric acid transport via diffusion  extracellular to periplasm, no gene assigned.
- 1-Propanol [extracellular space] <-> 1-Propanol [periplasm]. Propanol transport via diffusion (extracellular to periplasm), encoded by k141_42_18.
- Pentanoate [extracellular space] <-> Pentanoate [periplasm]. Pentanoate transport via diffusion (extracellular to periplasm), encoded by k141_42_18.
- P-methyltoluene [extracellular space] <-> P-methyltoluene [periplasm]. P xylene  outer membrane porin transport, no gene assigned.
- 3 Hydroxy 10 phenyldecanoic acid [periplasm] <-> 3 Hydroxy 10 phenyldecanoic acid [extracellular space]. R 3 Hydroxyphenyl acid transport diffusion C100  extracellularperiplasm, no gene assigned.
- 3 Hydroxy 5 phenylpentanoic acic [periplasm] <-> 3 Hydroxy 5 phenylpentanoic acic [extracellular space]. R 3 Hydroxyphenyl acid transport diffusion C50  extracellularperiplasm, no gene assigned.
- 3 Hydroxy 6 phenylhexanoic acid [periplasm] <-> 3 Hydroxy 6 phenylhexanoic acid [extracellular space]. R 3 Hydroxyphenyl acid transport diffusion C60  extracellularperiplasm, no gene assigned.
- 3 Hydroxy 7 phenylheptanoic acid [periplasm] <-> 3 Hydroxy 7 phenylheptanoic acid [extracellular space]. R 3 Hydroxyphenyl acid transport diffusion C70  extracellularperiplasm, no gene assigned.
- 3 Hydroxy 8 phenyloctanoic acid [periplasm] <-> 3 Hydroxy 8 phenyloctanoic acid [extracellular space]. R 3 Hydroxyphenyl acid transport diffusion C80  extracellularperiplasm, no gene assigned.
- 3 Hydroxy 9 phenylnonanoic acid [periplasm] <-> 3 Hydroxy 9 phenylnonanoic acid [extracellular space]. R 3 Hydroxyphenyl acid transport diffusion C90  extracellularperiplasm, no gene assigned.
- H+ [periplasm] + Salmochelin-S4-Fe-III [extracellular space] -> H+ [cytosol] + Salmochelin-S4-Fe-III [periplasm]. Salmochelin S4 Fe III transport via ton system extracellular, encoded by k141_12_74.
- H+ [periplasm] + Siroheme [extracellular space] -> H+ [cytosol] + Siroheme [periplasm]. Siroheme ton dependend transport system  extracellular to periplasm, encoded by k141_51_99.
- 2 4 6 Trinitrotoluene [extracellular space] -> 2 4 6 Trinitrotoluene [periplasm]. Trinitrotoluene transport via diffusion  extracellular to periplasm  irreversible, no gene assigned.
- Toluene [extracellular space] <-> Toluene [periplasm]. Toluene  outer membrane porin transport, encoded by k141_42_18.
- H+ [periplasm] + Tetracycline [periplasm] -> H+ [cytosol] + Tetracycline [extracellular space]. Tetracycline transport via TolC system, encoded by k141_71_54 or (k141_101_367 and k141_87_23) or (k141_49_22 and k141_87_23) or (k141_101_367 and k141_87_23 and k141_87_24).
- Novobiocin [extracellular space] <-> Novobiocin [periplasm]. Novobiocin transport via diffusion (extracellular to periplasm), spontaneous (no gene).
- H+ [periplasm] + Novobiocin [periplasm] -> H+ [cytosol] + Novobiocin [extracellular space]. Novobiocin transport via TolC system, encoded by (k141_101_367 and k141_87_23) or (k141_49_22 and k141_87_23).
- Protoheme [periplasm] -> Protoheme [extracellular space]. Protoheme transport irreversible out via diffusion (periplasm to extracellular), no gene assigned.
- H+ [periplasm] + Protoheme [extracellular space] -> H+ [cytosol] + Protoheme [periplasm]. Heme ton dependend transport system  extracellular to periplasm, encoded by k141_51_99.

Genes: k141_42_18, k141_71_54, k141_101_367, k141_87_23, k141_49_22, k141_87_24, k141_12_74, k141_12_81, k141_51_99